bin_026 (David-Lee86/min-com-choc): tetrapyrrole biosynthesis I (from glutamate)
Organism: an organism or community that the file does not name
6 reactions and 15 genes.

1. GLUTRNAREDUCT-RXN
   an L-glutamyl-[tRNAGlu] + NADPH + H+ => (S)-4-amino-5-oxopentanoate + NADP+ + a tRNAglu  (cytosol)
   Genes: (bin_026_contig464_2447_2884_-) or (bin_026_contig464_2878_3372_-)

2. Glutamate--tRNA ligase (GLURS-RXN)
   a tRNAglu + L-glutamate + ATP => an L-glutamyl-[tRNAGlu] + diphosphate + AMP  (cytosol)

3. (S)-4-Amino-5-oxopentanoate 4,5-aminomutase (GSAAMINOTRANS-RXN)
   (S)-4-amino-5-oxopentanoate => 5-aminolevulinate  (cytosol)
   Genes: (bin_026_contig143_6387_6701_+) or (bin_026_contig143_6703_7101_+) or (bin_026_contig143_7237_7374_+)

4. 5-Aminolevulinate hydro-lyase(adding 5-aminolevulinate and (PORPHOBILSYNTH-RXN)
   2 5-aminolevulinate => H+ + 2 H2O + porphobilinogen  (cytosol)
   Genes: (bin_026_contig420_272_613_-) or (bin_026_contig442_160_417_+) or (bin_026_contig113_2_256_+) or (bin_026_contig442_670_996_+) or (bin_026_contig442_443_643_+) or (bin_026_contig420_3_248_-)

5. Porphobilinogen ammonia-lyase (polymerizing) (OHMETHYLBILANESYN-RXN)
   4 porphobilinogen + H2O => preuroporphyrinogen + 4 ammonium  (cytosol)

6. Hydroxymethylbilane hydro-lyase(cyclizing) (UROGENIIISYN-RXN)
   preuroporphyrinogen => uroporphyrinogen-III + H2O  (cytosol)
   Genes: (bin_026_contig344_7242_7565_-) or (bin_026_contig344_5945_6709_-) or (bin_026_contig344_5583_5873_-) or (bin_026_contig344_6733_7104_-)